beta-Alanine metabolism - Acetobacter pasteurianus IFO 3283-03
KEGG pathway apf00410
Organism: Acetobacter pasteurianus IFO 3283-03 (Prokaryotes > Bacteria > Alphaproteobacteria > Acetobacter)
Derived from the reference map by orthology, which does not show that the pathway is active here.
Class: Metabolism > Metabolism of other amino acids

Pyrimidine degradation, uracil => beta-alanine, thymine => 3-aminoisobutanoate (module M00046, complete in this genome)
1) Uracil <=> 5,6-Dihydrouracil. 5,6-Dihydrouracil + NAD+ <=> Uracil + NADH + H+ (R00977, EC 1.3.1.1). Catalysed by dihydropyrimidine dehydrogenase (NAD+) subunit PreT: APA03_21620; dihydropyrimidine dehydrogenase (NAD+) subunit PreA: APA03_21610.
2) 5,6-Dihydrouracil <=> 3-Ureidopropionate. 5,6-Dihydrouracil + H2O <=> 3-Ureidopropionate (R02269, EC 3.5.2.2). Catalysed by dihydropyrimidinase: APA03_21680.
3) 3-Ureidopropionate <=> beta-Alanine. 3-Ureidopropionate + H2O <=> beta-Alanine + CO2 + Ammonia (R00905, EC 3.5.1.6). Catalysed by beta-ureidopropionase / N-carbamoyl-L-amino-acid hydrolase: APA03_21600.
4) New starting compound: Thymine => (R)-5,6-Dihydrothymine. (R)-5,6-Dihydrothymine + NAD+ <=> Thymine + NADH + H+ (R11026, EC 1.3.1.1). Catalysed by dihydropyrimidine dehydrogenase (NAD+) subunit PreT: APA03_21620; dihydropyrimidine dehydrogenase (NAD+) subunit PreA: APA03_21610.
5) (R)-5,6-Dihydrothymine => (R)-3-Ureidoisobutyrate. (R)-5,6-Dihydrothymine + H2O <=> (R)-3-Ureidoisobutyrate (R03055, EC 3.5.2.2). Catalysed by dihydropyrimidinase: APA03_21680.
6) (R)-3-Ureidoisobutyrate => (R)-3-Amino-2-methylpropanoate. (R)-3-Ureidoisobutyrate + H2O <=> (R)-3-Amino-2-methylpropanoate + CO2 + Ammonia (R04666, EC 3.5.1.6). Catalysed by beta-ureidopropionase / N-carbamoyl-L-amino-acid hydrolase: APA03_21600.

Further reactions
* 3-Oxopropanoate => Acetyl-CoA. 3-Oxopropanoate + CoA + NAD+ <=> Acetyl-CoA + CO2 + NADH + H+ (R00705, EC 1.2.1.18, 1.2.1.27). Catalysed by malonate-semialdehyde dehydrogenase (acetylating) / methylmalonate-semialdehyde dehydrogenase: APA03_13920.
* 3-Oxopropanoate => Acetyl-CoA. 3-Oxopropanoate + CoA + NADP+ <=> Acetyl-CoA + CO2 + NADPH + H+ (R00706, EC 1.2.1.18). Catalysed by malonate-semialdehyde dehydrogenase (acetylating) / methylmalonate-semialdehyde dehydrogenase: APA03_13920.
* 3-Oxopropanoate <=> beta-Alanine. L-Alanine + 3-Oxopropanoate <=> Pyruvate + beta-Alanine (R00907, EC 2.6.1.18). Catalysed by beta-alanine--pyruvate transaminase: APA03_21580.
* beta-Alanine <=> 3-Oxopropanoate. beta-Alanine + 2-Oxoglutarate <=> 3-Oxopropanoate + L-Glutamate (R00908, EC 2.6.1.19). Catalysed by 4-aminobutyrate aminotransferase / (S)-3-amino-2-methylpropionate transaminase / 5-aminovalerate transaminase: APA03_25330.
* beta-Alanine => Pantothenate. ATP + (R)-Pantoate + beta-Alanine <=> AMP + Diphosphate + Pantothenate (R02473, EC 6.3.2.1). Catalysed by pantoate--beta-alanine ligase: APA03_19480.
* 3-Aminopropanal => beta-Alanine. 3-Aminopropanal + NAD+ + H2O <=> beta-Alanine + NADH + H+ (R00904, EC 1.2.1.3). Catalysed by aldehyde dehydrogenase (NAD+): APA03_20430.
* 4-Aminobutyraldehyde => 4-Aminobutanoate. 4-Aminobutyraldehyde + NAD+ + H2O <=> 4-Aminobutanoate + NADH + H+ (R02549, EC 1.2.1.19, 1.2.1.3). Catalysed by aldehyde dehydrogenase (NAD+): APA03_20430; aminobutyraldehyde dehydrogenase: APA03_22210.

Modules complete in this genome
* Pyrimidine degradation, uracil => beta-alanine, thymine => 3-aminoisobutanoate (M00046)
